Oxidative phosphorylation in Homo sapiens
Subsystem of Generic genome-scale metabolic model of Homo sapiens (jyryu3161/troppo), a genome-scale metabolic model of Homo sapiens. It holds 9 reactions and 100 genes.

reaction | equation | compartment | EC | gene rule | PMID
HMR_3975 | H2O + PPi → H+ + 2 Pi | endoplasmic reticulum | 3.6.1.1 | LHPP or PPA2 or PRUNE1 or PPA1 | 10542310, 16300924
HMR_3977 | H2O + PPi → H+ + 2 Pi | cytosol | 3.6.1.1 | LHPP or PPA2 or PRUNE1 or PPA1 | 10542310, 16300924
HMR_3979 | H2O + PPi → H+ + 2 Pi | peroxisome | 3.6.1.1 | LHPP or PPA2 or PRUNE1 or PPA1 | 10542310, 16300924
HMR_6911 | FADH2 + ubiquinone ⇌ FAD + ubiquinol | mitochondria | 1.5.5.1 | ETFB or ETFA or SDHC or ETFDH | -
HMR_6912 | H2O + PPi → H+ + 2 Pi | mitochondria | 3.6.1.1 | LHPP or PPA2 or PRUNE1 or PPA1 | 10542310, 16300924
HMR_6916 | ADP [mitochondria] + Pi [mitochondria] + 3 H+ [inner mitochondria] → ATP [mitochondria] + 2 H+ [mitochondria] + H2O [mitochondria] | several | 3.6.1.3, 3.6.1.5, 3.6.3.1, 3.6.3.10, 3.6.3.14, 3.6.3.8, 3.6.3.9, 3.6.4.3, 3.6.4.4, 3.6.4.6, 3.6.4.12, 3.6.4.13 | ATP5F1D and ATP5F1B and ATP5PB and ATP5F1E and ATP5MC2 and ATP5F1A and ATP5MC3 and ATP5PF and ATP5MJ and ATP5MC1 and ATP5F1C and ATP5MG and ATP5PD and ATP5ME and ATP5MK and MT-ATP6 and MT-ATP8 and ATP5MF and ATP5PO | 2687158
HMR_6921 | 5 H+ [mitochondria] + NADH [mitochondria] + ubiquinone [mitochondria] → NAD+ [mitochondria] + ubiquinol [mitochondria] + 4 H+ [inner mitochondria] | several | 1.6.5.3 | NDUFAB1 and NDUFS1 and NDUFB4 and NDUFB2 and NDUFB7 and NDUFC1 and NDUFS8 and NDUFS7 and NDUFB3 and NDUFA8 and NDUFA1 and NDUFA5 and NDUFA10 and NDUFA2 and NDUFB5 and NDUFA9 and NDUFB10 and NDUFS6 and NDUFB11 and NDUFB9 and NDUFC2 and NDUFS2 and NDUFV3 and NDUFS4 and NDUFB6 and NDUFB8 and NDUFV1 and NDUFS5 and NDUFA3 and NDUFA11 and NDUFV2 and NDUFB1 and NDUFA12 and NDUFA6 and NDUFA13 and COXFA4 and MT-ND6 and MT-ND2 and MT-ND5 and MT-ND3 and MT-ND4 and MT-ND1 and MT-ND4L and NDUFS3 | 8443209
HMR_6918 | 2 ferricytochrome C [mitochondria] + 2 H+ [mitochondria] + ubiquinol [mitochondria] → 2 ferrocytochrome C [mitochondria] + ubiquinone [mitochondria] + 4 H+ [inner mitochondria] | several | 1.10.2.2 | UQCRC1 and UQCR11 and UQCRC2 and UQCRB and UQCRQ and UQCRFS1 and UQCRH and CYC1 and UQCR10 and MT-CYB | 459885
CYOOm3i | 4 ferrocytochrome C [mitochondria] + 7.92 H+ [mitochondria] + O2 [mitochondria] → 4 ferricytochrome C [mitochondria] + 1.96 H2O [mitochondria] + 0.02 O2- [mitochondria] + 4 H+ [inner mitochondria] | several | - | COX6A1 and COX7A2 and COX6B1 and COX7C and COX4I2 and COX4I1 and COX7B and COX5B and COX6A2 and COX6B2 and COX7A1 and COX6C and COX7B2 and COX8A and COX5A and COX8C and MT-CO2 and MT-CO1 and MT-CO3 | -

Genes: LHPP, PPA2, PRUNE1, PPA1, ETFB, ETFA, SDHC, ETFDH, ATP5F1D, ATP5F1B, ATP5PB, ATP5F1E, ATP5MC2, ATP5F1A, ATP5MC3, ATP5PF, ATP5MJ, ATP5MC1, ATP5F1C, ATP5MG, ATP5PD, ATP5ME, ATP5MK, MT-ATP6, MT-ATP8, ATP5MF, ATP5PO, UQCRC1, UQCR11, UQCRC2, UQCRB, UQCRQ, UQCRFS1, UQCRH, CYC1, UQCR10, MT-CYB, NDUFAB1, NDUFS1, NDUFB4, NDUFB2, NDUFB7, NDUFC1, NDUFS8, NDUFS7, NDUFB3, NDUFA8, NDUFA1, NDUFA5, NDUFA10, NDUFA2, NDUFB5, NDUFA9, NDUFB10, NDUFS6, NDUFB11, NDUFB9, NDUFC2, NDUFS2, NDUFV3, NDUFS4, NDUFB6, NDUFB8, NDUFV1, NDUFS5, NDUFA3, NDUFA11, NDUFV2, NDUFB1, NDUFA12, NDUFA6, NDUFA13, COXFA4, MT-ND6, MT-ND2, MT-ND5, MT-ND3, MT-ND4, MT-ND1, MT-ND4L, NDUFS3, COX6A1, COX7A2, COX6B1, COX7C, COX4I2, COX4I1, COX7B, COX5B, COX6A2, COX6B2, COX7A1, COX6C, COX7B2, COX8A, COX5A, COX8C, MT-CO2, MT-CO1, MT-CO3